One subsystem of AGORA2 Escherichia coli KTE28, a genome-scale metabolic model of Escherichia coli KTE28, version 2.01: 8 reactions and 18 genes.

1. Aminobutyraldehyde Dehydrogenase, EC 1.2.1.-, 1.2.1.19, 1.2.1.3
   4-Aminobutanal + H2O + NAD+ -> 4-Aminobutanoate + 2 H+ + NADH  (cytosol)
   Genes: (WP_001526996.1 or WP_001362511.1 or WP_000153502.1 or WP_001075686.1) or WEO_RS15895 or (WP_001289165.1 or WP_000799949.1 or WEO_RS05180) or WEO_RS16005

2. 4-Aminobutyraldehyde:nad[c]+ oxidoreductase, EC 1.2.1.3
   4-Aminobutanal + H2O + NADP+ <-> 4-Aminobutanoate + 2 H+ + NADPH  (cytosol)
   Genes: WP_001075686.1 or WP_001526996.1 or WP_000153502.1 or WP_001362511.1

3. Aspartate 1-Decarboxylase, EC 4.1.1.11, 4.1.1.15
   L-aspartate + H+ -> beta-alanine + CO2  (cytosol)
   Genes: 1169347.3.199.peg

4. beta-Alanyl-N(pai)-methyl-L-histidine hydrolase
   Anserine + H2O <-> 3-Methylhistidine + beta-alanine  (cytosol)
   Genes: WP_001528029.1

5. N-(D-1-carboxyethyl)-beta-alanine:NAD+ oxidoreductase(beta-alanine-forming)
   beta-Alanopine + H2O + NAD+ <-> beta-alanine + H+ + NADH + Pyruvate  (cytosol)
   Genes: WP_000624375.1 or WEO_RS22725

6. N-Acetyl-beta-alanine amidohydrolase
   H2O + N-Acetyl-beta-alanine <-> Acetate + beta-alanine  (cytosol)
   Genes: WP_001525736.1 or WP_000271154.1 or WEO_RS19880

7. beta-Alanyl-CoA cmmonia-lyase
   beta-Alanyl-CoA <-> H+ + Ammonium + acryloyl-CoA(4-)  (cytosol)
   Genes: WP_001230079.1 or WEO_RS02375

8. Beta-Aminopropion Aldehyde:NAD+ Oxidoreductase
   beta-Aminopropion aldehyde + H2O + NAD+ -> beta-alanine + 2 H+ + NADH  (cytosol)
   Genes: (WP_001075686.1 or WP_001526996.1 or WP_001362511.1 or WP_000153502.1) or WEO_RS16005

Subsystem: Beta-alanine metabolism